Exchange and demand reactions in an organism or community that the file does not name
Subsystem of bg11-EX_photon_e127.48-EX_fe2_e6.61eminus05-EX_fe3_e6.02eminus05-no_Fe_30Context_Model (extrevaro/e-merlin), a genome-scale metabolic model of an organism or community that the file does not name. It holds 19 reactions.

Boundary reactions, extracellular space, enters the system: Light.

Boundary reactions, extracellular space, both ways: Calcium; Co2+; H+; H2O; O2; CO2; Nitrate; Potassium; Sulfate; Phosphate; Molybdate; Iron (Fe3+); Fe2+; Sodium; Manganese; Magnesium; Copper; Zinc.